One subsystem of AGORA2 Lachnospiraceae bacterium 6 1 63FAA, a genome-scale metabolic model of Lachnospiraceae bacterium 6 1 63FAA, version 2.01: 149 reactions and 22 genes (part 1 of 2).
Reactions are grouped by the subsystem they have in other AGORA2 strains.

- 1,2-Dianteisoheptadecanoyl-sn-glycerol + UDPglucose ⇌ H+ + Monoglucosyl-1,2 dianteisoheptadecanoylglycerol + UDP in the cytoplasm. anteisoheptadecanoyl-UDP-glucosyltransferase (monoglucosyl), encoded by HMPREF0992_RS02635.
- Monoglucosyl-1,2 dianteisoheptadecanoylglycerol + UDPglucose ⇌ Diglucosyl-1,2 dianteisoheptadecanoylglycerol + H+ + UDP in the cytoplasm. anteisoheptadecanoyl-UDP-glucosyltransferase (diglucosyl), encoded by HMPREF0992_RS02635.
- 14-methyl-hexa-decanoyl-ACP + CoA ⇌ acyl carrier protein + fa12coa,Anteiso-C17:0 CoA Anteisoheptadecanoyl-CoA in the cytoplasm. 14-methyl-hexa-decanoyl-ACP[acyl-carrier-protein] transferase (EC 2.3.1.180), encoded by HMPREF0992_RS01925.
- 2-methylbutanoyl-CoA(4-) + acyl carrier protein ⇌ 2-methylbutanoyl-ACP,2-methylbutyryl-ACP + CoA in the cytoplasm. 2-methylbutanoyl-CoA[acyl-carrier-protein] transferase (EC 2.3.1.180), encoded by HMPREF0992_RS01925.
- 12-methyl-tetra-decanoyl-ACP + CoA ⇌ acyl carrier protein + fa4coa,Anteiso-C15:0 CoA Anteisopentadecanoyl-CoA in the cytoplasm. 12-methyl-tetra-decanoyl-ACP[acyl-carrier-protein] transferase (EC 2.3.1.180), encoded by HMPREF0992_RS01925.
- acyl carrier protein + isobutyryl-CoA(4-) ⇌ 2-methylpropionyl-ACP,isobutyryl-ACP + CoA in the cytoplasm. 2-methylpropionyl-CoA[acyl-carrier-protein] transferase (EC 2.3.1.180), encoded by HMPREF0992_RS01925.
- 14-methyl-pentadecanoyl-ACP + CoA ⇌ acyl carrier protein + fa6coa,Iso-C16:0 CoA Isohexadecanoyl-CoA in the cytoplasm. 14-methyl-pentadecanoyl-ACP[acyl-carrier-protein] transferase (EC 2.3.1.180), encoded by HMPREF0992_RS01925.
- 15-methyl-hexa-decanoyl-ACP + CoA ⇌ acyl carrier protein + fa11coa, Iso-C17:0 CoA Isoheptadecanoyl-CoA in the cytoplasm. 15-methyl-hexa-decanoyl-ACP[acyl-carrier-protein] transferase (EC 2.3.1.180), encoded by HMPREF0992_RS01925.
- 13-methyl-tetra-decanoyl-ACP + CoA ⇌ acyl carrier protein + fa3coa,Iso-C15:0 CoA Isopentadecanoyl-CoA in the cytoplasm. 13-methyl-tetra-decanoyl-ACP[acyl-carrier-protein] transferase (EC 2.3.1.180), encoded by HMPREF0992_RS01925.
- 12-methyl-tridecanoyl-ACP + CoA ⇌ acyl carrier protein + fa1coa,Iso-C14:0 CoA Isotetradecanoyl-CoA in the cytoplasm. 12-methyl-tridecanoyl-ACP[acyl-carrier-protein] transferase (EC 2.3.1.180), encoded by HMPREF0992_RS01925.
- acyl carrier protein + Isovaleryl-CoA ⇌ 3-methylbutanoyl-ACP,isovaleryl-ACP + CoA in the cytoplasm. 3-methylbutanoyl-CoA[acyl-carrier-protein] transferase (EC 2.3.1.180), encoded by HMPREF0992_RS01925.
- CoA + Palmitoyl-ACP (n-C16:0ACP) ⇌ acyl carrier protein + Palmitoyl-CoA (n-C16:0CoA) in the cytoplasm. hexadecanoyl-ACP[acyl-carrier-protein] transferase (EC 2.3.1.180), encoded by HMPREF0992_RS01925.
- CoA + Octadecanoyl-ACP (n-C18:0ACP) ⇌ acyl carrier protein + Stearoyl-CoA (n-C18:0CoA) in the cytoplasm. stearyl-ACP[acyl-carrier-protein] transferase (EC 2.3.1.180), encoded by HMPREF0992_RS01925.
- CoA + Myristoyl-ACP (n-C14:0ACP) ⇌ acyl carrier protein + Tetradecanoyl-CoA (n-C14:0CoA) in the cytoplasm. tetradecanoyl-ACP[acyl-carrier-protein] transferase (EC 2.3.1.180), encoded by HMPREF0992_RS01925.
- 1-tetradecanoyl-sn-glycerol 3-phosphate + Tetradecanoyl-CoA (n-C14:0CoA) → CoA + 1,2-ditetradecanoyl-sn-glycerol 3-phosphate in the cytoplasm. myristoyl-1-acylglycerol-3-phosphate O-acyltransferase (EC 2.3.1.51), encoded by HMPREF0992_RS11390 or HMPREF0992_RS07960.
- CTP + H+ + 1,2-ditetradecanoyl-sn-glycerol 3-phosphate → CDP-1,2-ditetradecanoylglycerol + Diphosphate in the cytoplasm. CDP-diacylglycerol synthetase (n-C14:0) (EC 2.7.7.41), encoded by HMPREF0992_RS00940.
- CDP-1,2-ditetradecanoylglycerol + Glycerol 3-phosphate → CMP + H+ + Phosphatidylglycerophosphate (ditetradecanoyl, n-C14:0) in the cytoplasm. Phosphatidylglycerol synthase (n-C14:0) (EC 2.7.8.5), encoded by HMPREF0992_RS06095 or HMPREF0992_RS09615.
- H2O + Phosphatidylglycerophosphate (ditetradecanoyl, n-C14:0) → Phosphatidylglycerol (ditetradecanoyl, n-C14:0) + phosphate in the cytoplasm. phosphatidylglycerol phosphate phosphatase (n-C14:0) (EC 3.1.3.27), encoded by HMPREF0992_RS05110.
- 2 Phosphatidylglycerol (ditetradecanoyl, n-C14:0) ⇌ cardiolipin (tetratetradecanoyl, n-C14:0) + Glycerol in the cytoplasm. myristoyl-cardiolipin synthase (EC 2.7.8.-), encoded by HMPREF0992_RS09860 or HMPREF0992_RS09585 or HMPREF0992_RS13025.
- 2 Phosphatidylglycerol (dihexadecanoyl, n-C16:0) ⇌ cardiolipin (tetrahexadecanoyl, n-C16:0) + Glycerol in the cytoplasm. palmitoyl-cardiolipin synthase (EC 2.7.8.-), encoded by HMPREF0992_RS13025 or HMPREF0992_RS09585 or HMPREF0992_RS09860.
- 2 Phosphatidylglycerol (dioctadecanoyl, n-C18:0) ⇌ cardiolipin (tetraoctadecanoyl, n-C18:0) + Glycerol in the cytoplasm. stearoyl-cardiolipin synthase (EC 2.7.8.-), encoded by HMPREF0992_RS09860 or HMPREF0992_RS09585 or HMPREF0992_RS13025.
- 2 Phosphatidylglycerol (12-methyl-tetradecanoyl, anteiso-C15) ⇌ cardiolipin (12-methyl-tetradecanoyl, anteiso-C15) + Glycerol in the cytoplasm. anteisopentadecanoyl-cardiolipin synthase (EC 2.7.8.-), encoded by HMPREF0992_RS13025 or HMPREF0992_RS09860 or HMPREF0992_RS09585.
- 2 Phosphatidylglycerol (14-methyl-hexadecanoyl, anteiso-C17) ⇌ cardiolipin (14-methyl-hexadecanoyl, anteiso-C17) + Glycerol in the cytoplasm. anteisoheptadecanoyl-cardiolipin synthase (EC 2.7.8.-), encoded by HMPREF0992_RS13025 or HMPREF0992_RS09585 or HMPREF0992_RS09860.
- 2 Phosphatidylglycerol (12-methyltridecanoyl, iso-C14) ⇌ cardiolipin (12-methyl-tridecanoyl, iso-C14) + Glycerol in the cytoplasm. isotetradecanoyl-cardiolipin synthase (EC 2.7.8.-), encoded by HMPREF0992_RS09860 or HMPREF0992_RS09585 or HMPREF0992_RS13025.
- 2 Phosphatidylglycerol (13-methyltetradecanoyl, iso-C15) ⇌ cardiolipin (13-methyl-tetradecanoyl, iso-C15) + Glycerol in the cytoplasm. isopentadecanoyl-cardiolipin synthase (EC 2.7.8.-), encoded by HMPREF0992_RS09585 or HMPREF0992_RS09860 or HMPREF0992_RS13025.
- 2 Phosphatidylglycerol (14-methylpentadecanoyl, iso-C16) ⇌ cardiolipin (14-methyl-pentadecanoyl, iso-C16) + Glycerol in the cytoplasm. isohexadecanoyl-cardiolipin synthase (EC 2.7.8.-), encoded by HMPREF0992_RS09585 or HMPREF0992_RS09860 or HMPREF0992_RS13025.
- 2 Phosphatidylglycerol (15-methyl-hexadecanoyl, iso-C17) ⇌ cardiolipin (15-methyl-hexadecanoyl, iso-C17) + Glycerol in the cytoplasm. isoheptadecanoyl-cardiolipin synthase (EC 2.7.8.-), encoded by HMPREF0992_RS09585 or HMPREF0992_RS09860 or HMPREF0992_RS13025.
- ATP + Glycerol → ADP + Glycerol 3-phosphate + H+ in the cytoplasm. Glycerol Kinase (EC 2.7.1.30), encoded by HMPREF0992_RS00645.
- Dodecanoyl-ACP (n-C12:0ACP) + Glycerol 3-phosphate → 1-acyl-sn-glycerol 3-phosphate(2-) + acyl carrier protein in the cytoplasm. glycerol-3-phosphate acyltransferase (C12:0) (EC 2.3.1.15), encoded by HMPREF0992_RS00325 and (HMPREF0992_RS00080 or HMPREF0992_RS02640).
- 1-acyl-sn-glycerol 3-phosphate(2-) + Dodecanoyl-ACP (n-C12:0ACP) → acyl carrier protein + 1,2-didodecanoyl-sn-glycerol 3-phosphate in the cytoplasm. 1-tetradecanoyl-sn-glycerol 3-phosphate O-acyltransferase (n-C12:0) (EC 2.3.1.51), encoded by HMPREF0992_RS07960 or HMPREF0992_RS11390.
- CTP + H+ + 1,2-didodecanoyl-sn-glycerol 3-phosphate → CDP-1,2-didodecanoylglycerol + Diphosphate in the cytoplasm. CDP-diacylglycerol synthetase (n-C12:0) (EC 2.7.7.41), encoded by HMPREF0992_RS00940.
- CDP-1,2-didodecanoylglycerol + Glycerol 3-phosphate → CMP + H+ + Phosphatidylglycerophosphate (didodecanoyl, n-C12:0) in the cytoplasm. Phosphatidylglycerol synthase (n-C12:0) (EC 2.7.8.5), encoded by HMPREF0992_RS09615 or HMPREF0992_RS06095.
- H2O + Phosphatidylglycerophosphate (didodecanoyl, n-C12:0) → Phosphatidylglycerol (didodecanoyl, n-C12:0) + phosphate in the cytoplasm. phosphatidylglycerol phosphate phosphatase (n-C14:0) (EC 3.1.3.27), encoded by HMPREF0992_RS05110.
- 1-acyl-sn-glycerol 3-phosphate(2-) + H2O → laurate + Glycerol 3-phosphate + H+ in the cytoplasm. Lysophospholipase L1 (2-acylglycerophosphotidate, n-C12:0) (EC 3.1.1.5), encoded by HMPREF0992_RS06310.
- Glycerol 3-phosphate + Myristoyl-ACP (n-C14:0ACP) → 1-tetradecanoyl-sn-glycerol 3-phosphate + acyl carrier protein in the cytoplasm. glycerol-3-phosphate acyltransferase (C14:0) (EC 2.3.1.15), encoded by HMPREF0992_RS00325 and (HMPREF0992_RS00080 or HMPREF0992_RS02640).
- 1-tetradecanoyl-sn-glycerol 3-phosphate + Myristoyl-ACP (n-C14:0ACP) → acyl carrier protein + 1,2-ditetradecanoyl-sn-glycerol 3-phosphate in the cytoplasm. 1-tetradecanoyl-sn-glycerol 3-phosphate O-acyltransferase (n-C14:0) (EC 2.3.1.51), encoded by HMPREF0992_RS07960 or HMPREF0992_RS11390.
- 1-tetradecanoyl-sn-glycerol 3-phosphate + H2O → Glycerol 3-phosphate + H+ + tetradecanoate (n-C14:0) in the cytoplasm. Lysophospholipase L1 (2-acylglycerophosphotidate, n-C14:0) (EC 3.1.1.5), encoded by HMPREF0992_RS06310.
- Glycerol 3-phosphate + cis-tetradec-7-enoyl-[acyl-carrier protein] (n-C14:1) → 1-tetradec-7-enoyl-sn-glycerol 3-phosphate + acyl carrier protein in the cytoplasm. glycerol-3-phosphate acyltransferase (C14:1) (EC 2.3.1.15), encoded by (HMPREF0992_RS02640 or HMPREF0992_RS00080) and HMPREF0992_RS00325.
- 1-tetradec-7-enoyl-sn-glycerol 3-phosphate + cis-tetradec-7-enoyl-[acyl-carrier protein] (n-C14:1) → acyl carrier protein + 1,2-ditetradec-7-enoyl-sn-glycerol 3-phosphate in the cytoplasm. 1-tetradec-7-enoyl-sn-glycerol 3-phosphate O-acyltransferase (n-C14:1) (EC 2.3.1.51), encoded by HMPREF0992_RS11390 or HMPREF0992_RS07960.
- CTP + H+ + 1,2-ditetradec-7-enoyl-sn-glycerol 3-phosphate → CDP-1,2-ditetradec-7-enoylglycerol + Diphosphate in the cytoplasm. CDP-diacylglycerol synthetase (n-C14:1) (EC 2.7.7.41), encoded by HMPREF0992_RS00940.
- CDP-1,2-ditetradec-7-enoylglycerol + Glycerol 3-phosphate → CMP + H+ + Phosphatidylglycerophosphate (ditetradec-7-enoyl, n-C14:1) in the cytoplasm. Phosphatidylglycerol synthase (n-C14:1) (EC 2.7.8.5), encoded by HMPREF0992_RS06095 or HMPREF0992_RS09615.
- H2O + Phosphatidylglycerophosphate (ditetradec-7-enoyl, n-C14:1) → Phosphatidylglycerol (ditetradec-7-enoyl, n-C14:1) + phosphate in the cytoplasm. phosphatidylglycerol phosphate phosphatase (n-C14:1) (EC 3.1.3.27), encoded by HMPREF0992_RS05110.
- 1-tetradec-7-enoyl-sn-glycerol 3-phosphate + H2O → Glycerol 3-phosphate + H+ + tetradecenoate (n-C14:1) in the cytoplasm. Lysophospholipase L1 (2-acylglycerophosphotidate, n-C14:1) (EC 3.1.1.5), encoded by HMPREF0992_RS06310.
- Glycerol 3-phosphate + Palmitoyl-ACP (n-C16:0ACP) → 1-hexadecanoyl-sn-glycerol 3-phosphate + acyl carrier protein in the cytoplasm. glycerol-3-phosphate acyltransferase (C16:0) (EC 2.3.1.15), encoded by HMPREF0992_RS00325 and (HMPREF0992_RS02640 or HMPREF0992_RS00080).
- 1-hexadecanoyl-sn-glycerol 3-phosphate + Palmitoyl-CoA (n-C16:0CoA) → CoA + 1,2-dihexadecanoyl-sn-glycerol 3-phosphate in the cytoplasm. palmitoyl-1-acylglycerol-3-phosphate O-acyltransferase (EC 2.3.1.51), encoded by HMPREF0992_RS11390 or HMPREF0992_RS07960.
- CTP + H+ + 1,2-dihexadecanoyl-sn-glycerol 3-phosphate → CDP-1,2-dihexadecanoylglycerol + Diphosphate in the cytoplasm. CDP-diacylglycerol synthetase (n-C16:0) (EC 2.7.7.41), encoded by HMPREF0992_RS00940.
- CDP-1,2-dihexadecanoylglycerol + Glycerol 3-phosphate → CMP + H+ + Phosphatidylglycerophosphate (dihexadecanoyl, n-C16:0) in the cytoplasm. Phosphatidylglycerol synthase (n-C16:0) (EC 2.7.8.5), encoded by HMPREF0992_RS06095 or HMPREF0992_RS09615.
- H2O + Phosphatidylglycerophosphate (dihexadecanoyl, n-C16:0) → Phosphatidylglycerol (dihexadecanoyl, n-C16:0) + phosphate in the cytoplasm. phosphatidylglycerol phosphate phosphatase (n-C16:0) (EC 3.1.3.27), encoded by HMPREF0992_RS05110.
- 1-hexadecanoyl-sn-glycerol 3-phosphate + Palmitoyl-ACP (n-C16:0ACP) → acyl carrier protein + 1,2-dihexadecanoyl-sn-glycerol 3-phosphate in the cytoplasm. 1-hexadecanoyl-sn-glycerol 3-phosphate O-acyltransferase (n-C16:0) (EC 2.3.1.51), encoded by HMPREF0992_RS07960 or HMPREF0992_RS11390.
- 1-hexadecanoyl-sn-glycerol 3-phosphate + H2O → Glycerol 3-phosphate + H+ + Hexadecanoate (n-C16:0) in the cytoplasm. Lysophospholipase L1 (2-acylglycerophosphotidate, n-C16:0) (EC 3.1.1.5), encoded by HMPREF0992_RS06310.
- Glycerol 3-phosphate + cis-hexadec-9-enoyl-[acyl-carrier protein] (n-C16:1) → 1-hexadec-9-enoyl-sn-glycerol 3-phosphate + acyl carrier protein in the cytoplasm. glycerol-3-phosphate acyltransferase (C16:1) (EC 2.3.1.15), encoded by (HMPREF0992_RS00080 or HMPREF0992_RS02640) and HMPREF0992_RS00325.
- 1-hexadec-9-enoyl-sn-glycerol 3-phosphate + cis-hexadec-9-enoyl-[acyl-carrier protein] (n-C16:1) → acyl carrier protein + 1,2-dihexadec-9-enoyl-sn-glycerol 3-phosphate in the cytoplasm. 1-hexadec-7-enoyl-sn-glycerol 3-phosphate O-acyltransferase (n-C16:1) (EC 2.3.1.51), encoded by HMPREF0992_RS07960 or HMPREF0992_RS11390.
- CTP + H+ + 1,2-dihexadec-9-enoyl-sn-glycerol 3-phosphate → CDP-1,2-dihexadec-9-enoylglycerol + Diphosphate in the cytoplasm. CDP-diacylglycerol synthetase (n-C16:1) (EC 2.7.7.41), encoded by HMPREF0992_RS00940.
- CDP-1,2-dihexadec-9-enoylglycerol + Glycerol 3-phosphate → CMP + H+ + Phosphatidylglycerophosphate (dihexadec-9-enoyl, n-C16:1) in the cytoplasm. Phosphatidylglycerol synthase (n-C16:1) (EC 2.7.8.5), encoded by HMPREF0992_RS09615 or HMPREF0992_RS06095.
- H2O + Phosphatidylglycerophosphate (dihexadec-9-enoyl, n-C16:1) → Phosphatidylglycerol (dihexadec-9-enoyl, n-C16:1) + phosphate in the cytoplasm. phosphatidylglycerol phosphate phosphatase (n-C16:1) (EC 3.1.3.27), encoded by HMPREF0992_RS05110.
- 1-hexadec-9-enoyl-sn-glycerol 3-phosphate + H2O → Glycerol 3-phosphate + H+ + Hexadecenoate (n-C16:1) in the cytoplasm. Lysophospholipase L1 (2-acylglycerophosphotidate, n-C16:1) (EC 3.1.1.5), encoded by HMPREF0992_RS06310.
- Glycerol 3-phosphate + Octadecanoyl-ACP (n-C18:0ACP) → 1-octadecanoyl-sn-glycerol 3-phosphate + acyl carrier protein in the cytoplasm. glycerol-3-phosphate acyltransferase (C18:0) (EC 2.3.1.15), encoded by (HMPREF0992_RS02640 or HMPREF0992_RS00080) and HMPREF0992_RS00325.
- 1-octadecanoyl-sn-glycerol 3-phosphate + Stearoyl-CoA (n-C18:0CoA) → CoA + 1,2-dioctadecanoyl-sn-glycerol 3-phosphate in the cytoplasm. stearoyl-1-acylglycerol-3-phosphate O-acyltransferase (EC 2.3.1.51), encoded by HMPREF0992_RS07960 or HMPREF0992_RS11390.
- CTP + H+ + 1,2-dioctadecanoyl-sn-glycerol 3-phosphate → CDP-1,2-dioctadecanoylglycerol + Diphosphate in the cytoplasm. CDP-diacylglycerol synthetase (n-C18:0) (EC 2.7.7.41), encoded by HMPREF0992_RS00940.
- CDP-1,2-dioctadecanoylglycerol + Glycerol 3-phosphate → CMP + H+ + Phosphatidylglycerophosphate (dioctadecanoyl, n-C18:0) in the cytoplasm. Phosphatidylglycerol synthase (n-C18:0) (EC 2.7.8.5), encoded by HMPREF0992_RS09615 or HMPREF0992_RS06095.
- H2O + Phosphatidylglycerophosphate (dioctadecanoyl, n-C18:0) → Phosphatidylglycerol (dioctadecanoyl, n-C18:0) + phosphate in the cytoplasm. phosphatidylglycerol phosphate phosphatase (n-C18:0) (EC 3.1.3.27), encoded by HMPREF0992_RS05110.
- CDP-1,2-dioctadecanoylglycerol + L-serine → CMP + H+ + phosphatidylserine (dioctadecanoyl, n-C18:0) in the cytoplasm. Phosphatidylserine syntase (n-C18:0) (EC 2.7.8.8), no gene assigned.
- H+ + phosphatidylserine (dioctadecanoyl, n-C18:0) → CO2 + phosphatidylethanolamine (dioctadecanoyl, n-C18:0) in the cytoplasm. Phosphatidylserine decarboxylase (n-C18:0) (EC 4.1.1.65), no gene assigned.
- 1-octadecanoyl-sn-glycerol 3-phosphate + Octadecanoyl-ACP (n-C18:0ACP) → acyl carrier protein + 1,2-dioctadecanoyl-sn-glycerol 3-phosphate in the cytoplasm. 1-octadecanoyl-sn-glycerol 3-phosphate O-acyltransferase (n-C18:0) (EC 2.3.1.51), encoded by HMPREF0992_RS07960 or HMPREF0992_RS11390.
- 1-octadecanoyl-sn-glycerol 3-phosphate + H2O → Glycerol 3-phosphate + H+ + octadecanoate (n-C18:0) in the cytoplasm. Lysophospholipase L1 (2-acylglycerophosphotidate, n-C18:0) (EC 3.1.1.5), encoded by HMPREF0992_RS06310.
- Glycerol 3-phosphate + cis-octadec-11-enoyl-[acyl-carrier protein] (n-C18:1) → 1-octadec-11-enoyl-sn-glycerol 3-phosphate + acyl carrier protein in the cytoplasm. glycerol-3-phosphate acyltransferase (C18:1) (EC 2.3.1.15), encoded by HMPREF0992_RS00325 and (HMPREF0992_RS02640 or HMPREF0992_RS00080).
- 1-octadec-11-enoyl-sn-glycerol 3-phosphate + cis-octadec-11-enoyl-[acyl-carrier protein] (n-C18:1) → acyl carrier protein + 1,2-dioctadec-11-enoyl-sn-glycerol 3-phosphate in the cytoplasm. 1-octadec-7-enoyl-sn-glycerol 3-phosphate O-acyltransferase (n-C18:1) (EC 2.3.1.51), encoded by HMPREF0992_RS11390 or HMPREF0992_RS07960.
- CTP + H+ + 1,2-dioctadec-11-enoyl-sn-glycerol 3-phosphate → CDP-1,2-dioctadec-11-enoylglycerol + Diphosphate in the cytoplasm. CDP-diacylglycerol synthetase (n-C18:1) (EC 2.7.7.41), encoded by HMPREF0992_RS00940.
- CDP-1,2-dioctadec-11-enoylglycerol + Glycerol 3-phosphate → CMP + H+ + Phosphatidylglycerophosphate (dioctadec-11-enoyl, n-C18:1) in the cytoplasm. Phosphatidylglycerol synthase (n-C18:1) (EC 2.7.8.5), encoded by HMPREF0992_RS09615 or HMPREF0992_RS06095.
- H2O + Phosphatidylglycerophosphate (dioctadec-11-enoyl, n-C18:1) → Phosphatidylglycerol (dioctadec-11-enoyl, n-C18:1) + phosphate in the cytoplasm. phosphatidylglycerol phosphate phosphatase (n-C18:1) (EC 3.1.3.27), encoded by HMPREF0992_RS05110.
- 1-octadec-11-enoyl-sn-glycerol 3-phosphate + H2O → Glycerol 3-phosphate + H+ + octadecenoate (n-C18:1) in the cytoplasm. Lysophospholipase L1 (2-acylglycerophosphotidate, n-C18:1) (EC 3.1.1.5), encoded by HMPREF0992_RS06310.
- fa4coa,Anteiso-C15:0 CoA Anteisopentadecanoyl-CoA + Glycerol 3-phosphate + H+ → 1-anteisopentadecanoyl-sn-glycerol 3-phosphate (12-methyl-tetradecanoyl, anteiso-C15) + CoA in the cytoplasm. anteisopentadecanoyl-glycerol-3-phosphate O-acyltransferase (EC 2.3.1.15), encoded by (HMPREF0992_RS00080 or HMPREF0992_RS02640) and HMPREF0992_RS00325.
- 1-anteisopentadecanoyl-sn-glycerol 3-phosphate (12-methyl-tetradecanoyl, anteiso-C15) + fa4coa,Anteiso-C15:0 CoA Anteisopentadecanoyl-CoA → CoA + H+ + 1,2-dianteisopentadecanoyl-sn-glycerol 3-phosphate (12-methyl-tetradecanoyl, anteiso-C15) in the cytoplasm. anteisopentadecanoyl-1-acylglycerol-3-phosphate O-acyltransferase (EC 2.3.1.51), encoded by HMPREF0992_RS07960 or HMPREF0992_RS11390.
- CTP + H+ + 1,2-dianteisopentadecanoyl-sn-glycerol 3-phosphate (12-methyl-tetradecanoyl, anteiso-C15) → CDP-1,2-dianteisopentadecanoylglycerol (12-methyl-tetradecanoyl, anteiso-C15) + Diphosphate in the cytoplasm. anteisopentadecanoyl-phosphatidate cytidylyltransferase (EC 2.7.7.41), encoded by HMPREF0992_RS00940.
- CDP-1,2-dianteisopentadecanoylglycerol (12-methyl-tetradecanoyl, anteiso-C15) + Glycerol 3-phosphate → CMP + H+ + Phosphatidylglycerophosphate (12-methyl-tetradecanoyl, anteiso-C15) in the cytoplasm. anteisopentadecanoyl-CDPdiacylglycerolsn-glycerol-3-phosphate 3-phosphatidyltransferase (EC 2.7.8.5), encoded by HMPREF0992_RS06095 or HMPREF0992_RS09615.
- H2O + Phosphatidylglycerophosphate (12-methyl-tetradecanoyl, anteiso-C15) → Phosphatidylglycerol (12-methyl-tetradecanoyl, anteiso-C15) + phosphate in the cytoplasm. anteisopentadecanoyl-Phosphatidylglycerophosphate phosphohydrolase (EC 3.1.3.27), encoded by HMPREF0992_RS05110.
- fa12coa,Anteiso-C17:0 CoA Anteisoheptadecanoyl-CoA + Glycerol 3-phosphate → 1-anteisoheptadecanoyl-sn-glycerol 3-phosphate (14-methyl-hexadecanoyl, anteiso-C17) + CoA in the cytoplasm. anteisoheptadecanoyl-glycerol-3-phosphate O-acyltransferase (EC 2.3.1.15), encoded by (HMPREF0992_RS02640 or HMPREF0992_RS00080) and HMPREF0992_RS00325.

Subsystem: Glycerophospholipid metabolism